Folate biosynthesis in an organism or community that the file does not name
Subsystem of allWorkspace (diCenzo-GC/Tn-Core), a genome-scale metabolic model of an organism or community that the file does not name. It holds 13 reactions and 10 genes.
The model file names no subsystems; reactions are grouped by the subsystem or pathway that their identifiers have in BiGG, VMH, KEGG or MetaCyc, so a group may be only a fragment of its pathway.

- H2O + GTP => Formamidopyrimidine nucleoside triphosphate in the cytosol. GTP 7,8-8,9-dihydrolase (EC 3.5.4.16), encoded by smc01005. PROTEIN_ASSOCIATION:folE;KEGG_RID:R00428;PROTEIN_CLASS:3.5.4.16
- H2O + Formamidopyrimidine nucleoside triphosphate <=> H+ + 2,5-Diaminopyrimidine nucleoside triphosphate + Formate in the cytosol. Formamidopyrimidine nucleoside triphosphate 7,8-8,9-dihydrolase (EC 3.5.4.16), encoded by smc01005. PROTEIN_ASSOCIATION:folE;KEGG_RID:R05046;PROTEIN_CLASS:3.5.4.16
- 2,5-Diaminopyrimidine nucleoside triphosphate <=> 2,5-Diamino-6-(5'-triphosphoryl-3',4'-trihydroxy-2'-oxopentyl)- amino-4-oxopyrimidine in the cytosol. GTP 7,8-8,9-dihydrolase (EC 3.5.4.16), encoded by smc01005. PROTEIN_ASSOCIATION:folE;KEGG_RID:R05048;PROTEIN_CLASS:6.-.-.-
- 2,5-Diamino-6-(5'-triphosphoryl-3',4'-trihydroxy-2'-oxopentyl)- amino-4-oxopyrimidine => H2O + 7,8-Dihydroneopterin 3'-triphosphate in the cytosol. 2-Amino-4-hydroxy-6-(erythro-1,2,3-trihydroxypropyl) (EC 3.5.4.16), encoded by smc01005. PROTEIN_ASSOCIATION:folE;KEGG_RID:R04639;PROTEIN_CLASS:3.5.4.16
- 3 H2O + 7,8-Dihydroneopterin 3'-triphosphate => 3 H+ + 3 Phosphate + Dihydroneopterin in the cytosol. 2-Amino-4-hydroxy-6-(erythro-1,2,3-trihydroxypropyl) (EC 3.1.3.1), encoded by smc01907 or smc03108. PROTEIN_ASSOCIATION:(smc01907 or smc03108);KEGG_RID:R04620;PROTEIN_CLASS:3.1.3.1
- Dihydroneopterin <=> 6-hydroxymethyl dihydropterin + Glycolaldehyde in the cytosol. 2-Amino-4-hydroxy-6-(D-erythro-1,2,3-trihydroxypropyl)-7,8- (EC 4.1.2.25), encoded by smc00463. PROTEIN_ASSOCIATION:folB;KEGG_RID:R03504;PROTEIN_CLASS:4.1.2.25
- ABEE + 6-hydroxymethyl dihydropterin <=> H2O + Dihydropteroate in the cytosol. 2-Amino-4-hydroxy-6-hydroxymethyl-7,8-dihydropteridine:4- (EC 2.5.1.15), encoded by smc00462. PROTEIN_ASSOCIATION:folP;KEGG_RID:R03066;PROTEIN_CLASS:2.5.1.15
- ATP + L-Glutamate + Dihydropteroate => H+ + ADP + Phosphate + Dihydrofolate in the cytosol. 7,8-dihydropteroate:L-glutamate ligase (ADP-forming) (EC 6.3.2.12, 6.3.2.17), encoded by smc02763 and smc02763. PROTEIN_ASSOCIATION:(folC and folC);KEGG_RID:R02237;PROTEIN_CLASS:6.3.2.17
- ATP + 6-hydroxymethyl dihydropterin <=> AMP + 2-Amino-4-hydroxy-6-hydroxymethyl-7-8-dihydropteridinediphosphate in the cytosol. ATP:2-amino-4-hydroxy-6-hydroxymethyl-7,8-dihydropteridine (EC 2.7.6.3), encoded by smc00465. PROTEIN_ASSOCIATION:folK;KEGG_RID:R03503;PROTEIN_CLASS:2.7.6.3
- ABEE + 2-Amino-4-hydroxy-6-hydroxymethyl-7-8-dihydropteridinediphosphate => PPi + Dihydropteroate in the cytosol. 2-Amino-4-hydroxy-6-hydroxymethyl-7,8-dihydropteridine- (EC 2.5.1.15), encoded by smc00462. PROTEIN_ASSOCIATION:folP;KEGG_RID:R03067;PROTEIN_CLASS:2.5.1.15
- L-Glutamine + Chorismate <=> L-Glutamate + ADC in the cytosol. chorismate:L-glutamine aminotransferase (EC 2.6.1.85), encoded by smc04013 or smc02725 or smc02725. PROTEIN_ASSOCIATION:(pabB or trpE or trpE);KEGG_RID:R01716;PROTEIN_CLASS:2.6.1.85
- ATP + L-Glutamate + Tetrahydrofolate => H+ + ADP + Phosphate + THF-L-glutamate in the cytosol. Tetrahydrofolate:L-glutamate gamma-ligase (ADP-forming) (EC 6.3.2.17), encoded by smc02763 and smc02763. PROTEIN_ASSOCIATION:(folC and folC);KEGG_RID:R00942;PROTEIN_CLASS:6.3.2.17
- ADC => H+ + Pyruvate + ABEE in the cytosol. 4-amino-4-deoxychorismate pyruvate-lyase (EC 4.1.3.38), encoded by smc04014. PROTEIN_ASSOCIATION:smc04014;KEGG_RID:R05553;PROTEIN_CLASS:4.1.3.38

Genes: smc01005, smc04014, smc02763, smc00462, smc00463, smc00465, smc04013, smc02725, smc01907, smc03108